Murein Recycling in an organism or community that the file does not name
Subsystem of SRR9206319.asm1 (Gibbons-Lab/2021_microbiome_course_data), a genome-scale metabolic model of an organism or community that the file does not name. It holds 33 reactions and 19 genes.
The model file names no subsystems; reactions are grouped by the subsystem or pathway that their identifiers have in BiGG, VMH, KEGG or MetaCyc, so a group may be only a fragment of its pathway.

1. D-alanine-D-alanine dipeptidase (ALAALAD), EC 3.4.13.22
   D-Alanyl-D-alanine + H2O → 2 D-Alanine  (cytosol)
   Genes: k141_569_23
   Rhea 20661, 20662; KEGG R07651; MetaNetX MNXR95675

2. L-alanyl-gamma-L-glutamate peptidase (LALGP), EC 3.4.13.18
   L-alanine-L-glutamate + H2O → L-Alanine + L-Glutamate  (cytosol)
   Genes: k141_268_5 or k141_604_94
   Rhea 29335, 29336; MetaNetX MNXR101011

3. Murein D,D-endopeptidase (murein3px4p) (periplasm) (MDDEP2pp)
   H2O + Two disacharide linked murein units, tripeptide crosslinked tetrapeptide (A2pm->D-ala) (middle of chain) → Two linked disacharide tetrapeptide and tripeptide murein units (uncrosslinked, middle of chain)  (periplasm)
   Genes: k141_188_21 or k141_407_97 or k141_604_77
   MetaNetX MNXR101435

4. Murein lytic transglycosylase (murein4p3p) (periplasm) (MLTGY2pp)
   Two linked disacharide tetrapeptide and tripeptide murein units (uncrosslinked, middle of chain) → N-Acetyl-D-glucosamine(anhydrous)N-Acetylmuramyl-tripeptide + N-Acetyl-D-glucosamine(anhydrous)N-Acetylmuramyl-tetrapeptide  (periplasm)
   Genes: k141_345_27 or k141_421_24 or k141_604_80
   MetaNetX MNXR143246

5. N-Acetyl-D-glucosamine(anhydrous)N-Acetylmuramyl-tripeptide amidase (periplasm) (AGM3PApp)
   N-Acetyl-D-glucosamine(anhydrous)N-Acetylmuramyl-tripeptide + H2O → L-alanine-D-glutamate-meso-2,6-diaminoheptanedioate + N-Acetyl-D-glucosamine(anhydrous)N-Acetylmuramic acid  (periplasm)
   Genes: k141_514_18
   MetaNetX MNXR95543

6. Tripeptide (LalaDgluMdap) transport via ABC system (periplasm) (3PEPTabcpp)
   L-alanine-D-glutamate-meso-2,6-diaminoheptanedioate [periplasm] + ATP [cytosol] + H2O [cytosol] → L-alanine-D-glutamate-meso-2,6-diaminoheptanedioate [cytosol] + ADP [cytosol] + H+ [cytosol] + Phosphate [cytosol]
   Genes: k141_51_17
   MetaNetX MNXR94970

7. UDP-N-acetylmuramate:L-alanyl-gamma-D-glutamyl-meso-diaminopimelate ligase (UM3PL)
   L-alanine-D-glutamate-meso-2,6-diaminoheptanedioate + ATP + UDP-N-acetylmuramate → ADP + H+ + Phosphate + UDP-N-acetylmuramoyl-L-alanyl-D-gamma-glutamyl-meso-2,6-diaminopimelate  (cytosol)
   Genes: k141_310_34
   MetaNetX MNXR143440

8. GlcNAc-anhMurNAc transport in via proton symport (periplasm) (AGMt2pp)
   N-Acetyl-D-glucosamine(anhydrous)N-Acetylmuramic acid [periplasm] + H+ [periplasm] → N-Acetyl-D-glucosamine(anhydrous)N-Acetylmuramic acid [cytosol] + H+ [cytosol]
   Genes: k141_238_7
   MetaNetX MNXR95555

9. N-Acetyl-D-glucosamine(anhydrous)N-Acetylmuramyl beta -1,4-N-acetylglucosaminidase (AGMH)
   N-Acetyl-D-glucosamine(anhydrous)N-Acetylmuramic acid + H2O → N-Acetyl-D-glucosamine + 1,6-anhydrous-N-Acetylmuramate  (cytosol)
   Genes: k141_138_1 or k141_409_45 or k141_70_19
   MetaNetX MNXR95550

10. N-acetylglucosamine kinase (ACGAMK), EC 2.7.1.59
   N-Acetyl-D-glucosamine + ATP → N-Acetyl-D-glucosamine 6-phosphate + ADP + H+  (cytosol)
   Genes: k141_353_3
   Rhea 17417, 17418; KEGG R01201; MetaNetX MNXR95249

11. 1,6-anhydrous-N-Acetylmuramate kinase (ANHMK)
   1,6-anhydrous-N-Acetylmuramate + ATP + H2O → N-acetylmuramate 6-phosphate + ADP + H+  (cytosol)
   MetaNetX MNXR95840

12. GlcNAc-anhMurNAc tripeptide transport in via proton symport (periplasm) (AGM3Pt2pp)
   N-Acetyl-D-glucosamine(anhydrous)N-Acetylmuramyl-tripeptide [periplasm] + H+ [periplasm] → N-Acetyl-D-glucosamine(anhydrous)N-Acetylmuramyl-tripeptide [cytosol] + H+ [cytosol]
   Genes: k141_238_7
   MetaNetX MNXR95545

13. N-Acetyl-D-glucosamine(anhydrous)N-Acetylmuramyl-tripeptide amidase (AGM3PA)
   N-Acetyl-D-glucosamine(anhydrous)N-Acetylmuramyl-tripeptide + H2O → L-alanine-D-glutamate-meso-2,6-diaminoheptanedioate + N-Acetyl-D-glucosamine(anhydrous)N-Acetylmuramic acid  (cytosol)
   Genes: k141_514_18
   MetaNetX MNXR95543

14. N-Acetyl-D-glucosamine(anhydrous)N-Acetylmuramyl-tripeptide beta -1,4-N-acetylglucosaminidase (AGM3PH)
   N-Acetyl-D-glucosamine(anhydrous)N-Acetylmuramyl-tripeptide + H2O → N-Acetyl-D-glucosamine + 1,6-anhydrous-N-Acetylmuramyl-tripeptide  (cytosol)
   Genes: k141_138_1 or k141_409_45 or k141_70_19
   MetaNetX MNXR95544

15. Anhydrous-N-Acetylmuramyl-tripeptide amidase (AM3PA)
   1,6-anhydrous-N-Acetylmuramyl-tripeptide + H2O → L-alanine-D-glutamate-meso-2,6-diaminoheptanedioate + 1,6-anhydrous-N-Acetylmuramate  (cytosol)
   Genes: k141_514_18
   MetaNetX MNXR95792

16. N-Acetyl-D-glucosamine(anhydrous)N-Acetylmuramyl-tetrapeptide amidase (periplasm) (AGM4PApp)
   N-Acetyl-D-glucosamine(anhydrous)N-Acetylmuramyl-tetrapeptide + H2O → L-alanine-D-glutamate-meso-2,6-diaminoheptanedioate-D-alanine + N-Acetyl-D-glucosamine(anhydrous)N-Acetylmuramic acid  (periplasm)
   Genes: k141_514_18
   MetaNetX MNXR95546

17. Tetrapeptide L,D-carboxypeptidase (periplasm) (4PCPpp)
   L-alanine-D-glutamate-meso-2,6-diaminoheptanedioate-D-alanine + H2O → L-alanine-D-glutamate-meso-2,6-diaminoheptanedioate + D-Alanine  (periplasm)
   Genes: k141_188_21
   MetaNetX MNXR95049

18. Tetrapeptide (LalaDgluMdapDala) transport via ABC system (periplasm) (4PEPTabcpp)
   L-alanine-D-glutamate-meso-2,6-diaminoheptanedioate-D-alanine [periplasm] + ATP [cytosol] + H2O [cytosol] → L-alanine-D-glutamate-meso-2,6-diaminoheptanedioate-D-alanine [cytosol] + ADP [cytosol] + H+ [cytosol] + Phosphate [cytosol]
   Genes: k141_51_17
   MetaNetX MNXR95050

19. UDP-N-acetylmuramate:L-alanyl-gamma-D-glutamyl-meso-diaminopimelate-D-alanine ligase (UM4PL)
   L-alanine-D-glutamate-meso-2,6-diaminoheptanedioate-D-alanine + ATP + UDP-N-acetylmuramate → ADP + H+ + Phosphate + UDP-N-acetylmuramoyl-L-alanyl-D-gamma-glutamyl-meso-2,6-diaminopimelate-D-alanine  (cytosol)
   Genes: k141_310_34
   MetaNetX MNXR143441

20. UDP-N-acetylmuramoyl-L-alanyl-D-gamma-glutamyl-meso-2,6-diaminopimelate-D-alanine L,D-carboxypeptidase (UM4PCP)
   H2O + UDP-N-acetylmuramoyl-L-alanyl-D-gamma-glutamyl-meso-2,6-diaminopimelate-D-alanine → D-Alanine + UDP-N-acetylmuramoyl-L-alanyl-D-gamma-glutamyl-meso-2,6-diaminopimelate  (cytosol)
   MetaNetX MNXR105116

21. N-Acetyl-D-glucosamine(anhydrous)N-Acetylmuramyl-tetrapeptide L,D-carboxypeptidase (periplasmic) (AGM4PCPpp)
   N-Acetyl-D-glucosamine(anhydrous)N-Acetylmuramyl-tetrapeptide + H2O → D-Alanine + N-Acetyl-D-glucosamine(anhydrous)N-Acetylmuramyl-tripeptide  (periplasm)
   Genes: k141_188_21
   MetaNetX MNXR95547

22. GlcNAc-anhMurNAc tetrapeptide transport in via proton symport (periplasm) (AGM4Pt2pp)
   N-Acetyl-D-glucosamine(anhydrous)N-Acetylmuramyl-tetrapeptide [periplasm] + H+ [periplasm] → N-Acetyl-D-glucosamine(anhydrous)N-Acetylmuramyl-tetrapeptide [cytosol] + H+ [cytosol]
   Genes: k141_238_7
   MetaNetX MNXR95549

23. N-Acetyl-D-glucosamine(anhydrous)N-Acetylmuramyl-tetrapeptide amidase (AGM4PA)
   N-Acetyl-D-glucosamine(anhydrous)N-Acetylmuramyl-tetrapeptide + H2O → L-alanine-D-glutamate-meso-2,6-diaminoheptanedioate-D-alanine + N-Acetyl-D-glucosamine(anhydrous)N-Acetylmuramic acid  (cytosol)
   Genes: k141_514_18
   MetaNetX MNXR95546

24. N-Acetyl-D-glucosamine(anhydrous)N-Acetylmuramyl-tetrapeptide beta -1,4-N-acetylglucosaminidase (AGM4PH)
   N-Acetyl-D-glucosamine(anhydrous)N-Acetylmuramyl-tetrapeptide + H2O → N-Acetyl-D-glucosamine + 1,6-anhydrous-N-Acetylmuramyl-tetrapeptide  (cytosol)
   Genes: k141_138_1 or k141_409_45 or k141_70_19
   MetaNetX MNXR95548

25. Anhydrous-N-Acetylmuramyl-tetrapeptide amidase (AM4PA)
   1,6-anhydrous-N-Acetylmuramyl-tetrapeptide + H2O → L-alanine-D-glutamate-meso-2,6-diaminoheptanedioate-D-alanine + 1,6-anhydrous-N-Acetylmuramate  (cytosol)
   Genes: k141_514_18
   MetaNetX MNXR95793

26. Murein D,D-endopeptidase (murein5px4p) (periplasm) (MDDEP3pp)
   H2O + Two disacharide linked murein units, pentapeptide crosslinked tetrapeptide (A2pm->D-ala) (middle of chain) → Two linked disacharide pentapeptide and tetrapeptide murein units (uncrosslinked, middle of chain)  (periplasm)
   Genes: k141_188_21 or k141_407_97 or k141_604_77
   MetaNetX MNXR101436

27. Murein D,D-endopeptidase (murein4px4px4p) (periplasm) (MDDEP4pp)
   H2O + Three disacharide linked murein units (tetrapeptide crosslinked tetrapeptide (A2pm->D-ala) & tetrapeptide corsslinked tetrapeptide (A2pm->D-ala)) (middle of chain) → Three disacharide linked murein units (tetrapeptide crosslinked tetrapeptide (A2pm->D-ala), one uncrosslinked tetrapaptide) (middle of chain)  (periplasm)
   Genes: k141_188_21 or k141_407_97 or k141_604_77
   MetaNetX MNXR143211

28. Murein lytic transglycosylase (murein4px4p4p) (periplasm) (MLTGY4pp)
   Three disacharide linked murein units (tetrapeptide crosslinked tetrapeptide (A2pm->D-ala), one uncrosslinked tetrapaptide) (middle of chain) → N-Acetyl-D-glucosamine(anhydrous)N-Acetylmuramyl-tetrapeptide + Two disacharide linked murein units, tetrapeptide corsslinked tetrapeptide (A2pm->D-ala) (middle of chain)  (periplasm)
   Genes: k141_345_27 or k141_421_24 or k141_604_80
   MetaNetX MNXR143248

29. Murein D,D-endopeptidase (murein4px4p) (periplasm) (MDDEP1pp)
   H2O + Two disacharide linked murein units, tetrapeptide corsslinked tetrapeptide (A2pm->D-ala) (middle of chain) → Two linked disacharide tetrapeptide murein units (uncrosslinked, middle of chain)  (periplasm)
   Genes: k141_188_21 or k141_407_97 or k141_604_77
   MetaNetX MNXR143210

30. Murein lytic transglycosylase (murein4p4p) (periplasm) (MLTGY1pp)
   Two linked disacharide tetrapeptide murein units (uncrosslinked, middle of chain) → 2 N-Acetyl-D-glucosamine(anhydrous)N-Acetylmuramyl-tetrapeptide  (periplasm)
   Genes: k141_345_27 or k141_421_24 or k141_604_80
   MetaNetX MNXR143245

31. Murein L,D-endopeptidase (murein3px3p) (periplasm) (MLDEP1pp)
   H2O + Two disacharide linked murein units, tripeptide crosslinked tripeptide (A2pm->A2pm) (middle of chain) → Two linked disacharide tripeptide murein units (uncrosslinked, middle of chain)  (periplasm)
   Genes: k141_437_8 or k141_548_3 or k141_604_77
   MetaNetX MNXR143242

32. Murein lytic transglycosylase (murein3p3p) (periplasm) (MLTGY3pp)
   Two linked disacharide tripeptide murein units (uncrosslinked, middle of chain) → 2 N-Acetyl-D-glucosamine(anhydrous)N-Acetylmuramyl-tripeptide  (periplasm)
   Genes: k141_345_27 or k141_421_24 or k141_604_80
   MetaNetX MNXR143247

33. Murein L,D-endopeptidase (murein5px3p) (periplasm) (MLDEP2pp)
   H2O + Two disacharide linked murein units, pentapeptide corsslinked tripeptide (A2pm->A2pm) (middle of chain) → Two linked disacharide pentapeptide and tripeptide murein units (uncrosslinked, middle of chain)  (periplasm)
   Genes: k141_437_8 or k141_548_3 or k141_604_77
   MetaNetX MNXR143243

Genes: k141_51_17, k141_188_21, k141_353_3, k141_514_18, k141_138_1, k141_409_45, k141_70_19, k141_238_7, k141_569_23, k141_268_5, k141_604_94, k141_407_97, k141_604_77, k141_437_8, k141_548_3, k141_345_27, k141_421_24, k141_604_80, k141_310_34